One carbon pool by folate in [Eubacterium] sp. CAG:161 (metagenomic species pangenome msp_0630)
Subsystem of Gut microbiome atlas model msp_0630, a genome-scale metabolic model of [Eubacterium] sp. CAG:161 (metagenomic species pangenome msp_0630). It holds 14 reactions.
The model file names no subsystems; reactions are grouped by the subsystem or pathway that their identifiers have in BiGG, VMH, KEGG or MetaCyc, so a group may be only a fragment of its pathway.

reaction | equation | compartment | EC | gene rule | PMID
rxn00684: 5,6,7,8-Tetrahydrofolate:NAD+ oxidoreductase | NADH + H+ + Dihydrofolate -> NAD + Tetrahydrofolate | cytosol | 1.5.1.3 | - | -
rxn00690: Formate:tetrahydrofolate ligase (ADP-forming) | ATP + Formate + Tetrahydrofolate -> ADP + Phosphate + 10-Formyltetrahydrofolate | cytosol | 3.5.4.9, 6.3.4.3 | - | -
rxn01211: 5,10-Methenyltetrahydrofolate 5-hydrolase(decyclizing) | H2O + 5-10-Methenyltetrahydrofolate <-> H+ + 10-Formyltetrahydrofolate | cytosol | 3.5.4.9, 6.3.4.3 | - | -
rxn06538: 10-Formyltetrahydrofolate:L-methionyl-tRNA N-formyltransferase | 10-Formyltetrahydrofolate + L-Methionyl-tRNA -> H+ + Tetrahydrofolate + N-Formylmethionyl-tRNA | cytosol | 2.1.2.9 | - | -
rxn12649: dihydrofolate reductase | 2 NADP + Tetrahydrofolate -> 2 NADPH + 2 H+ + Folate | cytosol | 1.5.1.3 | - | -
rxn14120: 5,6,7,8-Tetrahydrofolate:NAD+ oxidoreductase | 2 NAD + Tetrahydrofolate <-> 2 NADH + 2 H+ + Folate | cytosol | 1.5.1.3 | - | -
rxn00686: 5,6,7,8-Tetrahydrofolate:NADP+ oxidoreductase | NADPH + H+ + Dihydrofolate -> NADP + Tetrahydrofolate | cytosol | 1.5.1.3 | - | -
rxn00907: 5,10-methylenetetrahydrofolate:NADP+ oxidoreductase | NADP + 5-10-Methylenetetrahydrofolate <-> NADPH + 5-10-Methenyltetrahydrofolate | cytosol | 1.5.1.5 | - | -
rxn03005 | H2O + 5-10-Methenyltetrahydrofolate + GAR -> 2 H+ + Tetrahydrofolate + N-Formyl-GAR | cytosol | 2.1.2.2 | - | -
rxn00910: 5-methyltetrahydrofolate:NADP+ oxidoreductase | NADPH + H+ + 5-10-Methylenetetrahydrofolate -> NADP + 5-Methyltetrahydrofolate | cytosol | 1.5.1.20, 1.7.99.5 | - | -
rxn01601: Dihydrofolate:NAD+ oxidoreductase | NAD + Dihydrofolate -> NADH + H+ + Folate | cytosol | 1.5.1.3 | - | -
rxn01602: Dihydrofolate:NADP+ oxidoreductase | NADP + Dihydrofolate -> NADPH + H+ + Folate | cytosol | 1.5.1.3 | - | -
rxn01653: 5-Formyltetrahydrofolate cyclo-ligase (ADP-forming) | ATP + 5-Formyltetrahydrofolate -> ADP + Phosphate + 5-10-Methenyltetrahydrofolate | cytosol | 6.3.3.2 | - | -
rxn04954: 5-methyltetrahydrofolate:NAD+ oxidoreductase | NADH + H+ + 5-10-Methylenetetrahydrofolate -> NAD + 5-Methyltetrahydrofolate | cytosol | 1.5.1.20 | - | -